A KEGG organism pathway
Organism: Anaeromyxobacter dehalogenans 2CP-C (Prokaryotes > Bacteria > Myxococcota > Anaeromyxobacter) (part 2 of 7)
Genes are placed on KEGG's reference pathway by orthology. The organism may not use every step.

Reaction sequence 8:
Step 6: N-Succinyl-2-L-amino-6-oxoheptanedioate <=> N-Succinyl-LL-2,6-diaminoheptanedioate. N-Succinyl-LL-2,6-diaminoheptanedioate + 2-Oxoglutarate <=> N-Succinyl-2-L-amino-6-oxoheptanedioate + L-Glutamate (R04475, EC 2.6.1.17). Catalysed by acetylornithine/N-succinyldiaminopimelate aminotransferase: Adeh_2692; N-succinyldiaminopimelate aminotransferase: Adeh_3083.
Step 7: N-Succinyl-LL-2,6-diaminoheptanedioate <=> LL-2,6-Diaminoheptanedioate. N-Succinyl-LL-2,6-diaminoheptanedioate + H2O <=> Succinate + LL-2,6-Diaminoheptanedioate (R02734, EC 3.5.1.18). Catalysed by succinyl-diaminopimelate desuccinylase: Adeh_3828.
Step 8: LL-2,6-Diaminoheptanedioate <=> meso-2,6-Diaminoheptanedioate (R02735, EC 5.1.1.7). Catalysed by diaminopimelate epimerase: Adeh_0570.
Step 9: meso-2,6-Diaminoheptanedioate <=> L-Lysine. meso-2,6-Diaminoheptanedioate <=> L-Lysine + CO2 (R00451, EC 4.1.1.20). Catalysed by diaminopimelate decarboxylase: Adeh_4070.

Reaction sequence 9:
Step 1: L-Glutamyl-tRNA(Glu) <=> (S)-4-Amino-5-oxopentanoate. Reaction R04109 (Adeh_1994, Adeh_2493), as in step 2 of reaction sequence 6.
Step 2: (S)-4-Amino-5-oxopentanoate <=> 5-Aminolevulinate. Reaction R02272 (Adeh_4344), as in step 3 of reaction sequence 6.
Step 3: 5-Aminolevulinate <=> Porphobilinogen. Reaction R00036 (Adeh_2452), as in step 4 of reaction sequence 6.
Step 4: Porphobilinogen <=> Hydroxymethylbilane. Reaction R00084 (Adeh_2492), as in step 5 of reaction sequence 6.
Step 5: Hydroxymethylbilane <=> Uroporphyrinogen III. Reaction R03165 (Adeh_2491), as in step 6 of reaction sequence 6.
Step 6: Uroporphyrinogen III <=> Precorrin 2. 2 S-Adenosyl-L-methionine + Uroporphyrinogen III <=> 2 S-Adenosyl-L-homocysteine + Precorrin 2 (R03194, EC 2.1.1.107). Catalysed by uroporphyrin-III C-methyltransferase / precorrin-2 dehydrogenase / sirohydrochlorin ferrochelatase: Adeh_3154.
Step 7: Precorrin 2 <=> Sirohydrochlorin. Precorrin 2 + NAD+ <=> Sirohydrochlorin + NADH + H+ (R03947, EC 1.3.1.76). Catalysed by uroporphyrin-III C-methyltransferase / precorrin-2 dehydrogenase / sirohydrochlorin ferrochelatase: Adeh_3154.
Step 8: Sirohydrochlorin <=> Siroheme. Siroheme + 2 H+ <=> Fe2+ + Sirohydrochlorin (R02864, EC 4.99.1.4). Catalysed by uroporphyrin-III C-methyltransferase / precorrin-2 dehydrogenase / sirohydrochlorin ferrochelatase: Adeh_3154.

Reaction sequence 10:
Step 1: GTP <=> Formamidopyrimidine nucleoside triphosphate. GTP + H2O <=> Formamidopyrimidine nucleoside triphosphate (R00428, EC 3.5.4.16). Catalysed by GTP cyclohydrolase IA: Adeh_1965.
Step 2: Formamidopyrimidine nucleoside triphosphate <=> 2,5-Diaminopyrimidine nucleoside triphosphate. Formamidopyrimidine nucleoside triphosphate + H2O <=> 2,5-Diaminopyrimidine nucleoside triphosphate + Formate (R05046, EC 3.5.4.16). Catalysed by GTP cyclohydrolase IA: Adeh_1965.
Step 3: 2,5-Diaminopyrimidine nucleoside triphosphate <=> 2,5-Diamino-6-(5'-triphosphoryl-3',4'-trihydroxy-2'-oxopentyl)-amino-4-oxopyrimidine (R05048, EC 3.5.4.16). Catalysed by GTP cyclohydrolase IA: Adeh_1965.
Step 4: 2,5-Diamino-6-(5'-triphosphoryl-3',4'-trihydroxy-2'-oxopentyl)-amino-4-oxopyrimidine <=> 7,8-Dihydroneopterin 3'-triphosphate. 7,8-Dihydroneopterin 3'-triphosphate + H2O <=> 2,5-Diamino-6-(5'-triphosphoryl-3',4'-trihydroxy-2'-oxopentyl)-amino-4-oxopyrimidine (R04639, EC 3.5.4.16). Catalysed by GTP cyclohydrolase IA: Adeh_1965.
Step 5: 7,8-Dihydroneopterin 3'-triphosphate <=> 6-Carboxy-5,6,7,8-tetrahydropterin. 7,8-Dihydroneopterin 3'-triphosphate + H2O <=> 6-Carboxy-5,6,7,8-tetrahydropterin + Acetaldehyde + Triphosphate (R09959, EC 4.1.2.50). Catalysed by 6-pyruvoyltetrahydropterin/6-carboxytetrahydropterin synthase: Adeh_1966, Adeh_2514.
Step 6: 6-Carboxy-5,6,7,8-tetrahydropterin <=> 7-Carboxy-7-carbaguanine. 6-Carboxy-5,6,7,8-tetrahydropterin <=> 7-Carboxy-7-carbaguanine + Ammonia (R10002, EC 4.3.99.3). Catalysed by 7-carboxy-7-deazaguanine synthase: Adeh_1298.
Step 7: 7-Carboxy-7-carbaguanine <=> 7-Cyano-7-carbaguanine. 2 ATP + Ammonia + 7-Carboxy-7-carbaguanine <=> 2 AMP + 2 Diphosphate + 7-Cyano-7-carbaguanine (R09978, EC 6.3.4.20). Catalysed by 7-cyano-7-deazaguanine synthase: Adeh_3799.
Step 8: 7-Cyano-7-carbaguanine <=> 7-Aminomethyl-7-carbaguanine. 7-Aminomethyl-7-carbaguanine + 2 NADP+ <=> 7-Cyano-7-carbaguanine + 2 NADPH + 2 H+ (R07605, EC 1.7.1.13). Catalysed by 7-cyano-7-deazaguanine reductase: Adeh_4094.

Reaction sequence 11:
Step 1: D-Fructose 6-phosphate <=> D-Glucosamine 6-phosphate. L-Glutamine + D-Fructose 6-phosphate <=> L-Glutamate + D-Glucosamine 6-phosphate (R00768, EC 2.6.1.16). Catalysed by glutamine---fructose-6-phosphate transaminase (isomerizing): Adeh_3959.
Step 2: D-Glucosamine 6-phosphate <=> alpha-D-Glucosamine 1-phosphate. alpha-D-Glucosamine 1-phosphate <=> D-Glucosamine 6-phosphate (R02060, EC 5.4.2.10). Catalysed by phosphoglucosamine mutase: Adeh_1499.
Step 3: alpha-D-Glucosamine 1-phosphate <=> N-Acetyl-alpha-D-glucosamine 1-phosphate. Acetyl-CoA + alpha-D-Glucosamine 1-phosphate <=> CoA + N-Acetyl-alpha-D-glucosamine 1-phosphate (R05332, EC 2.3.1.157). Catalysed by bifunctional UDP-N-acetylglucosamine pyrophosphorylase / glucosamine-1-phosphate N-acetyltransferase: Adeh_3958.
Step 4: N-Acetyl-alpha-D-glucosamine 1-phosphate <=> UDP-N-acetyl-alpha-D-glucosamine. UTP + N-Acetyl-alpha-D-glucosamine 1-phosphate <=> Diphosphate + UDP-N-acetyl-alpha-D-glucosamine (R00416, EC 2.7.7.23). Catalysed by bifunctional UDP-N-acetylglucosamine pyrophosphorylase / glucosamine-1-phosphate N-acetyltransferase: Adeh_3958.
Step 5: UDP-N-acetyl-alpha-D-glucosamine <=> UDP-N-acetyl-3-(1-carboxyvinyl)-D-glucosamine. Phosphoenolpyruvate + UDP-N-acetyl-alpha-D-glucosamine <=> UDP-N-acetyl-3-(1-carboxyvinyl)-D-glucosamine + Orthophosphate (R00660, EC 2.5.1.7). Catalysed by UDP-N-acetylglucosamine 1-carboxyvinyltransferase: Adeh_0364.
Step 6: UDP-N-acetyl-3-(1-carboxyvinyl)-D-glucosamine <=> UDP-N-acetylmuramate. UDP-N-acetylmuramate + NAD+ <=> UDP-N-acetyl-3-(1-carboxyvinyl)-D-glucosamine + NADH + H+ (R03191, EC 1.3.1.98). Catalysed by UDP-N-acetylmuramate dehydrogenase: Adeh_3773. Alternatively: UDP-N-acetylmuramate + NADP+ <=> UDP-N-acetyl-3-(1-carboxyvinyl)-D-glucosamine + NADPH + H+ (R03192, EC 1.3.1.98). Catalysed by UDP-N-acetylmuramate dehydrogenase: Adeh_3773.

Reaction sequence 12:
Step 1: Chorismate <=> Anthranilate. Chorismate + Ammonia <=> Anthranilate + Pyruvate + H2O (R00985, EC 4.1.3.27). Catalysed by anthranilate synthase component I: Adeh_4052; anthranilate synthase component II: Adeh_4053. Alternatively: Chorismate + L-Glutamine <=> Anthranilate + Pyruvate + L-Glutamate (R00986, EC 4.1.3.27). Catalysed by anthranilate synthase component I: Adeh_4052; anthranilate synthase component II: Adeh_4053.
Step 2: Anthranilate <=> N-(5-Phospho-D-ribosyl)anthranilate. N-(5-Phospho-D-ribosyl)anthranilate + Diphosphate <=> Anthranilate + 5-Phospho-alpha-D-ribose 1-diphosphate (R01073, EC 2.4.2.18). Catalysed by anthranilate phosphoribosyltransferase: Adeh_4054.
Step 3: N-(5-Phospho-D-ribosyl)anthranilate <=> 1-(2-Carboxyphenylamino)-1-deoxy-D-ribulose 5-phosphate (R03509, EC 5.3.1.24). Catalysed by phosphoribosylanthranilate isomerase: Adeh_4056.
Step 4: 1-(2-Carboxyphenylamino)-1-deoxy-D-ribulose 5-phosphate <=> Indoleglycerol phosphate. 1-(2-Carboxyphenylamino)-1-deoxy-D-ribulose 5-phosphate <=> Indoleglycerol phosphate + CO2 + H2O (R03508, EC 4.1.1.48). Catalysed by indole-3-glycerol phosphate synthase: Adeh_4055.
Step 5: Indoleglycerol phosphate <=> L-Tryptophan. L-Serine + Indoleglycerol phosphate <=> L-Tryptophan + D-Glyceraldehyde 3-phosphate + H2O (R02722, EC 4.2.1.20). Catalysed by tryptophan synthase alpha chain: Adeh_4058; tryptophan synthase beta chain: Adeh_4057; tryptophan synthase beta chain: Adeh_3748.

Reaction sequence 13:
Step 1: L-Glutamate <=> N-Acetyl-L-glutamate. Acetyl-CoA + L-Glutamate <=> CoA + N-Acetyl-L-glutamate (R00259, EC 2.3.1.1). Catalysed by amino-acid N-acetyltransferase: Adeh_1022; glutamate N-acetyltransferase / amino-acid N-acetyltransferase: Adeh_0587, Adeh_1156.
Step 2: N-Acetyl-L-glutamate <=> N-Acetyl-L-glutamate 5-phosphate. ATP + N-Acetyl-L-glutamate <=> ADP + N-Acetyl-L-glutamate 5-phosphate (R02649, EC 2.7.2.8). Catalysed by acetylglutamate kinase: Adeh_0172.
Step 3: N-Acetyl-L-glutamate 5-phosphate <=> N-Acetyl-L-glutamate 5-semialdehyde. N-Acetyl-L-glutamate 5-semialdehyde + Orthophosphate + NADP+ <=> N-Acetyl-L-glutamate 5-phosphate + NADPH + H+ (R03443, EC 1.2.1.38). Catalysed by N-acetyl-gamma-glutamyl-phosphate reductase: Adeh_0588.
Step 4: N-Acetyl-L-glutamate 5-semialdehyde <=> N-Acetylornithine. N-Acetylornithine + 2-Oxoglutarate <=> N-Acetyl-L-glutamate 5-semialdehyde + L-Glutamate (R02283, EC 2.6.1.11). Catalysed by acetylornithine/N-succinyldiaminopimelate aminotransferase: Adeh_2692.
Step 5: N-Acetylornithine <=> L-Ornithine. N-Acetylornithine + H2O <=> Acetate + L-Ornithine (R00669, EC 3.5.1.16). Catalysed by acetylornithine deacetylase: Adeh_0568. Alternatively: N-Acetylornithine + L-Glutamate <=> L-Ornithine + N-Acetyl-L-glutamate (R02282, EC 2.3.1.35). Catalysed by glutamate N-acetyltransferase / amino-acid N-acetyltransferase: Adeh_0587, Adeh_1156.

Reaction sequence 14:
Step 1: Acetyl-CoA + Oxaloacetate <=> Citrate. Reaction R00351 (Adeh_3670), as in step 1 of reaction sequence 3.
Step 2: Citrate <=> cis-Aconitate. Reaction R01325 (Adeh_3665, Adeh_1179), as in step 2 of reaction sequence 3.
Step 3: cis-Aconitate <=> Isocitrate. Reaction R01900 (Adeh_3665, Adeh_1179), as in step 2 of reaction sequence 3.
Step 4: Isocitrate <=> Glyoxylate. Isocitrate <=> Succinate + Glyoxylate (R00479, EC 4.1.3.1). Catalysed by isocitrate/methylisocitrate lyase: Adeh_2221.
Step 5: Acetyl-CoA + Glyoxylate <=> (S)-Malate. (S)-Malate + CoA <=> Acetyl-CoA + H2O + Glyoxylate (R00472, EC 2.3.3.9). Catalysed by malate synthase: Adeh_3905.
Step 6: (S)-Malate <=> Oxaloacetate. Reaction R00342 (Adeh_1626, Adeh_2226), as in step 10 of reaction sequence 3.

Reaction sequence 15:
Step 1: L-Aspartate <=> Iminoaspartate. L-Aspartate + Oxygen <=> Iminoaspartate + Hydrogen peroxide (R00481, EC 1.4.3.16). Catalysed by L-aspartate oxidase: Adeh_3566.
Step 2: Iminoaspartate <=> Quinolinate. Quinolinate + 2 H2O + Orthophosphate <=> Iminoaspartate + Glycerone phosphate (R04292, EC 2.5.1.72). Catalysed by quinolinate synthase: Adeh_3346.
Step 3: Quinolinate <=> Nicotinate D-ribonucleotide. Nicotinate D-ribonucleotide + Diphosphate + CO2 <=> Quinolinate + 5-Phospho-alpha-D-ribose 1-diphosphate (R03348, EC 2.4.2.19). Catalysed by nicotinate-nucleotide pyrophosphorylase (carboxylating): Adeh_2389.
Step 4: Nicotinate D-ribonucleotide <=> Deamino-NAD+. ATP + Nicotinate D-ribonucleotide <=> Diphosphate + Deamino-NAD+ (R03005, EC 2.7.7.18). Catalysed by nicotinate-nucleotide adenylyltransferase: Adeh_2409.
Step 5: Deamino-NAD+ <=> NAD+. ATP + Deamino-NAD+ + Ammonia <=> AMP + Diphosphate + NAD+ (R00189, EC 6.3.1.5). Catalysed by NAD+ synthase: Adeh_2788. Alternatively: ATP + Deamino-NAD+ + L-Glutamine + H2O <=> AMP + Diphosphate + NAD+ + L-Glutamate (R00257, EC 6.3.5.1). Catalysed by NAD+ synthase (glutamine-hydrolysing): Adeh_0285.

Reaction sequence 16:
Step 1: L-Aspartate <=> 4-Phospho-L-aspartate. Reaction R00480 (Adeh_1815, Adeh_3589), as in step 1 of reaction sequence 8.
Step 2: 4-Phospho-L-aspartate <=> L-Aspartate 4-semialdehyde. Reaction R02291 (Adeh_0382, Adeh_3578), as in step 2 of reaction sequence 8.
Step 3: L-Aspartate 4-semialdehyde <=> L-Homoserine. L-Homoserine + NAD+ <=> L-Aspartate 4-semialdehyde + NADH + H+ (R01773, EC 1.1.1.3). Catalysed by homoserine dehydrogenase: Adeh_1638, Adeh_3931. Alternatively: L-Homoserine + NADP+ <=> L-Aspartate 4-semialdehyde + NADPH + H+ (R01775, EC 1.1.1.3). Catalysed by homoserine dehydrogenase: Adeh_1638, Adeh_3931.
Step 4: L-Homoserine <=> O-Phospho-L-homoserine. ATP + L-Homoserine <=> ADP + O-Phospho-L-homoserine (R01771, EC 2.7.1.39). Catalysed by homoserine kinase type II: Adeh_3331.
Step 5: O-Phospho-L-homoserine <=> L-Threonine. O-Phospho-L-homoserine + H2O <=> L-Threonine + Orthophosphate (R01466, EC 4.2.3.1). Catalysed by threonine synthase: Adeh_1723.

Reaction sequence 17:
Step 1: D-Glucose 1-phosphate <=> ADP-glucose. ATP + D-Glucose 1-phosphate <=> Diphosphate + ADP-glucose (R00948, EC 2.7.7.27). Catalysed by glucose-1-phosphate adenylyltransferase: Adeh_0100.
Step 2: ADP-glucose <=> Amylose. ADP-glucose + Amylose <=> ADP + Amylose (R02421, EC 2.4.1.21). Catalysed by starch synthase: Adeh_0135.
Step 3: Amylose <=> Starch (R02110, EC 2.4.1.18). Catalysed by 1,4-alpha-glucan branching enzyme: Adeh_1076.
Step 4: Starch <=> Maltodextrin. Starch + n H2O <=> (n+1) Maltodextrin (R11261, EC 3.2.1.68). Catalysed by isoamylase: Adeh_1056.
Step 5: Maltodextrin <=> 1-alpha-D-[(1->4)-alpha-D-Glucosyl](n-1)-alpha-D-glucopyranoside (R01824, EC 5.4.99.15). Catalysed by (1->4)-alpha-D-glucan 1-alpha-D-glucosylmutase: Adeh_0293.
Step 6: 1-alpha-D-[(1->4)-alpha-D-Glucosyl](n-1)-alpha-D-glucopyranoside <=> alpha,alpha-Trehalose. 1-alpha-D-[(1->4)-alpha-D-Glucosyl](n-1)-alpha-D-glucopyranoside + H2O <=> alpha,alpha-Trehalose + Maltodextrin (R11256, EC 3.2.1.141). Catalysed by maltooligosyltrehalose trehalohydrolase: Adeh_3675, Adeh_3716.

Reaction sequence 18:
Step 1: IMP <=> Xanthosine 5'-phosphate. IMP + NAD+ + H2O <=> Xanthosine 5'-phosphate + NADH + H+ (R01130, EC 1.1.1.205). Catalysed by IMP dehydrogenase: Adeh_2349.
Step 2: Xanthosine 5'-phosphate <=> GMP. ATP + Xanthosine 5'-phosphate + Ammonia <=> AMP + Diphosphate + GMP (R01230, EC 6.3.5.2). Catalysed by GMP synthase (glutamine-hydrolysing): Adeh_2348. Alternatively: ATP + Xanthosine 5'-phosphate + L-Glutamine + H2O <=> AMP + Diphosphate + GMP + L-Glutamate (R01231, EC 6.3.5.2). Catalysed by GMP synthase (glutamine-hydrolysing): Adeh_2348.
Step 3: GMP <=> GDP. ATP + GMP <=> ADP + GDP (R00332, EC 2.7.4.8). Catalysed by guanylate kinase: Adeh_2606.
Step 4: GDP <=> GTP. ATP + GDP <=> ADP + GTP (R00330, EC 2.7.4.6). Catalysed by nucleoside-diphosphate kinase: Adeh_1629.

Reaction sequence 19:
Step 1: UMP <=> UDP. ATP + UMP <=> ADP + UDP (R00158, EC 2.7.4.22). Catalysed by uridylate kinase: Adeh_0280.
Step 2: UDP <=> UTP. ATP + UDP <=> ADP + UTP (R00156, EC 2.7.4.6). Catalysed by nucleoside-diphosphate kinase: Adeh_1629.
Step 3: UTP <=> CTP. ATP + UTP + Ammonia <=> ADP + Orthophosphate + CTP (R00571, EC 6.3.4.2). Catalysed by CTP synthase: Adeh_4174. Alternatively: ATP + UTP + L-Glutamine + H2O <=> ADP + Orthophosphate + CTP + L-Glutamate (R00573, EC 6.3.4.2). Catalysed by CTP synthase: Adeh_4174.
Step 4: CTP <=> CDP. ATP + CDP <=> ADP + CTP (R00570, EC 2.7.4.6). Catalysed by nucleoside-diphosphate kinase: Adeh_1629.

Reaction sequence 20:
Step 1: L-Valine <=> 3-Methyl-2-oxobutanoic acid. Reaction R01214 (Adeh_1052, Adeh_2654, Adeh_3428), as in step 5 of reaction sequence 5.
Step 2: 3-Methyl-2-oxobutanoic acid <=> 2-Dehydropantoate. 5,10-Methylenetetrahydrofolate + 3-Methyl-2-oxobutanoic acid + H2O <=> Tetrahydrofolate + 2-Dehydropantoate (R01226, EC 2.1.2.11). Catalysed by 3-methyl-2-oxobutanoate hydroxymethyltransferase: Adeh_3682.
Step 3: 2-Dehydropantoate <=> (R)-Pantoate. (R)-Pantoate + NADP+ <=> 2-Dehydropantoate + NADPH + H+ (R02472, EC 1.1.1.169). Catalysed by 2-dehydropantoate 2-reductase: Adeh_2159, Adeh_2270.
Step 4: New starting compound: L-Aspartate <=> beta-Alanine. L-Aspartate <=> beta-Alanine + CO2 (R00489, EC 4.1.1.11). Catalysed by aspartate 1-decarboxylase: Adeh_4051.
Step 5: (R)-Pantoate + beta-Alanine <=> Pantothenate. ATP + (R)-Pantoate + beta-Alanine <=> AMP + Diphosphate + Pantothenate (R02473, EC 6.3.2.1). Catalysed by pantoate--beta-alanine ligase: Adeh_3681.

Reaction sequence 21:
Step 1: Pantothenate <=> D-4'-Phosphopantothenate. ATP + Pantothenate <=> ADP + D-4'-Phosphopantothenate (R03018, EC 2.7.1.33). Catalysed by type III pantothenate kinase: Adeh_2387.
Step 2: D-4'-Phosphopantothenate <=> (R)-4'-Phosphopantothenoyl-L-cysteine. CTP + D-4'-Phosphopantothenate + L-Cysteine <=> CMP + Diphosphate + (R)-4'-Phosphopantothenoyl-L-cysteine (R04231, EC 6.3.2.5). Catalysed by phosphopantothenoylcysteine decarboxylase / phosphopantothenate---cysteine ligase: Adeh_2372.
Step 3: (R)-4'-Phosphopantothenoyl-L-cysteine <=> Pantetheine 4'-phosphate. (R)-4'-Phosphopantothenoyl-L-cysteine <=> Pantetheine 4'-phosphate + CO2 (R03269, EC 4.1.1.36). Catalysed by phosphopantothenoylcysteine decarboxylase / phosphopantothenate---cysteine ligase: Adeh_2372.
Step 4: Pantetheine 4'-phosphate <=> Dephospho-CoA. ATP + Pantetheine 4'-phosphate <=> Diphosphate + Dephospho-CoA (R03035, EC 2.7.7.3). Catalysed by pantetheine-phosphate adenylyltransferase: Adeh_1732.
Step 5: Dephospho-CoA <=> CoA. ATP + Dephospho-CoA <=> ADP + CoA (R00130, EC 2.7.1.24). Catalysed by dephospho-CoA kinase: Adeh_2684.

Reaction sequence 22:
Step 1: Pimeloyl-[acyl-carrier protein] <=> 8-Amino-7-oxononanoate. Pimeloyl-[acyl-carrier protein] + L-Alanine <=> 8-Amino-7-oxononanoate + Acyl-carrier protein + CO2 (R10124, EC 2.3.1.47). Catalysed by 8-amino-7-oxononanoate synthase: Adeh_3452.
Step 2: New starting compound: Pimeloyl-CoA <=> 8-Amino-7-oxononanoate. Pimeloyl-CoA + L-Alanine <=> 8-Amino-7-oxononanoate + CoA + CO2 (R03210, EC 2.3.1.47). Catalysed by 8-amino-7-oxononanoate synthase: Adeh_3452.
Step 3: 8-Amino-7-oxononanoate <=> 7,8-Diaminononanoate. S-Adenosyl-L-methionine + 8-Amino-7-oxononanoate <=> S-Adenosyl-4-methylthio-2-oxobutanoate + 7,8-Diaminononanoate (R03231, EC 2.6.1.62). Catalysed by adenosylmethionine---8-amino-7-oxononanoate aminotransferase: Adeh_0069.
Step 4: 7,8-Diaminononanoate <=> Dethiobiotin. ATP + 7,8-Diaminononanoate + CO2 <=> ADP + Orthophosphate + Dethiobiotin (R03182, EC 6.3.3.3). Catalysed by dethiobiotin synthetase: Adeh_0070.
Step 5: Dethiobiotin <=> Biotin. Dethiobiotin + Sulfur donor + 2 S-Adenosyl-L-methionine + 2 e- + 2 H+ <=> Biotin + 2 L-Methionine + 2 5'-Deoxyadenosine (R01078, EC 2.8.1.6). Catalysed by biotin synthase: Adeh_3453.

Reaction sequence 23:
Step 1: D-Glucose 1-phosphate <=> UDP-glucose. UTP + D-Glucose 1-phosphate <=> Diphosphate + UDP-glucose (R00289, EC 2.7.7.9). Catalysed by UTP--glucose-1-phosphate uridylyltransferase: Adeh_3469.
Step 2: UDP-glucose <=> Amylose. UDP-glucose + Amylose <=> UDP + Amylose (R00292, EC 2.4.1.11). Catalysed by glycogen synthase: Adeh_1064.
Step 3: From the substrate of step 1: D-Glucose 1-phosphate <=> ADP-glucose. Reaction R00948 (Adeh_0100), as in step 1 of reaction sequence 17.
Step 4: ADP-glucose <=> Amylose. Reaction R02421 (Adeh_0135), as in step 2 of reaction sequence 17.
Step 5: Amylose <=> Starch. Reaction R02110 (Adeh_1076), as in step 3 of reaction sequence 17.

Reaction sequence 24:
Step 1: GTP <=> (8S)-3',8-Cyclo-7,8-dihydroguanosine 5'-triphosphate. GTP + S-Adenosyl-L-methionine + Reduced acceptor <=> (8S)-3',8-Cyclo-7,8-dihydroguanosine 5'-triphosphate + 5'-Deoxyadenosine + L-Methionine + Acceptor (R09394, EC 4.1.99.22). Catalysed by GTP 3',8-cyclase: Adeh_0821, Adeh_1830.
Step 2: (8S)-3',8-Cyclo-7,8-dihydroguanosine 5'-triphosphate <=> Precursor Z. (8S)-3',8-Cyclo-7,8-dihydroguanosine 5'-triphosphate + H2O <=> Precursor Z + Diphosphate (R11372, EC 4.6.1.17). Catalysed by cyclic pyranopterin monophosphate synthase: Adeh_3952.
Step 3: Precursor Z <=> Molybdopterin. Precursor Z + 2 Thiocarboxy-[sulfur-carrier protein] <=> Molybdopterin + 2 Sulfur-carrier protein (R09395, EC 2.8.1.12). Catalysed by MoaE-MoaD fusion protein: Adeh_1120.
Step 4: Molybdopterin <=> Adenylated molybdopterin. ATP + Molybdopterin <=> Diphosphate + Adenylated molybdopterin (R09726, EC 2.7.7.75). Catalysed by molybdopterin adenylyltransferase: Adeh_2558.
Step 5: Adenylated molybdopterin <=> Molybdoenzyme molybdenum cofactor. Adenylated molybdopterin + Molybdate <=> Molybdoenzyme molybdenum cofactor + AMP + H2O (R09735, EC 2.10.1.1). Catalysed by molybdopterin molybdotransferase: Adeh_1334, Adeh_2434.

Reaction sequence 25:
Step 1: D-Fructose 6-phosphate <=> D-Mannose 6-phosphate. D-Mannose 6-phosphate <=> D-Fructose 6-phosphate (R00772, EC 5.3.1.8). Catalysed by mannose-6-phosphate isomerase: Adeh_1526.
Step 2: D-Mannose 6-phosphate <=> D-Mannose 1-phosphate (R01818, EC 5.4.2.8). Catalysed by phosphomannomutase / phosphoglucomutase: Adeh_0160.
Step 3: D-Mannose 1-phosphate <=> GDP-mannose. GTP + D-Mannose 1-phosphate <=> Diphosphate + GDP-mannose (R00885, EC 2.7.7.13). Catalysed by mannose-1-phosphate guanylyltransferase: Adeh_3692; mannose-1-phosphate guanylyltransferase: Adeh_0159.
Step 4: GDP-mannose <=> GDP-4-dehydro-6-deoxy-D-mannose. GDP-mannose <=> GDP-4-dehydro-6-deoxy-D-mannose + H2O (R00888, EC 4.2.1.47). Catalysed by GDPmannose 4,6-dehydratase: Adeh_4287.
Step 5: GDP-4-dehydro-6-deoxy-D-mannose <=> GDP-4-amino-4,6-dideoxy-alpha-D-mannose. GDP-4-amino-4,6-dideoxy-alpha-D-mannose + 2-Oxoglutarate <=> GDP-4-dehydro-6-deoxy-D-mannose + L-Glutamate (R10460, EC 2.6.1.102). Catalysed by perosamine synthetase: Adeh_3061.

Reaction sequence 26:
Step 1: L-Methionine <=> S-Adenosyl-L-methionine. Orthophosphate + Diphosphate + S-Adenosyl-L-methionine <=> ATP + L-Methionine + H2O (R00177, EC 2.5.1.6). Catalysed by S-adenosylmethionine synthetase: Adeh_0154.
Step 2: S-Adenosyl-L-methionine <=> S-Adenosyl-L-homocysteine. S-Adenosyl-L-methionine + DNA cytosine <=> S-Adenosyl-L-homocysteine + 5-Methylcytosine in DNA (R04858, EC 2.1.1.37). Catalysed by DNA (cytosine-5)-methyltransferase 1: Adeh_3442.
Step 3: S-Adenosyl-L-homocysteine <=> L-Homocysteine. S-Adenosyl-L-homocysteine + H2O <=> Adenosine + L-Homocysteine (R00192, EC 3.13.2.1). Catalysed by adenosylhomocysteinase: Adeh_0156.
Step 4: L-Serine + L-Homocysteine <=> L-Cystathionine. L-Serine + L-Homocysteine <=> L-Cystathionine + H2O (R01290, EC 4.2.1.22). Catalysed by cystathionine beta-synthase: Adeh_3300, Adeh_3706.

Reaction sequence 27:
Step 1: IMP <=> N6-(1,2-Dicarboxyethyl)-AMP. GTP + IMP + L-Aspartate <=> GDP + Orthophosphate + N6-(1,2-Dicarboxyethyl)-AMP (R01135, EC 6.3.4.4). Catalysed by adenylosuccinate synthase: Adeh_1265.
Step 2: N6-(1,2-Dicarboxyethyl)-AMP <=> AMP. N6-(1,2-Dicarboxyethyl)-AMP <=> Fumarate + AMP (R01083, EC 4.3.2.2). Catalysed by adenylosuccinate lyase: Adeh_1109.
Step 3: AMP <=> ADP. ATP + AMP <=> 2 ADP (R00127, EC 2.7.4.3). Catalysed by adenylate kinase: Adeh_1925.
Step 4: ADP <=> ATP. ATP + NDP <=> ADP + Nucleoside triphosphate (R00331, EC 2.7.4.6). Catalysed by nucleoside-diphosphate kinase: Adeh_1629.

Reaction sequence 28:
Step 1: D-Ribulose 5-phosphate <=> D-Arabinose 5-phosphate. D-Arabinose 5-phosphate <=> D-Ribulose 5-phosphate (R01530, EC 5.3.1.13). Catalysed by arabinose-5-phosphate isomerase: Adeh_4064.
Step 2: D-Arabinose 5-phosphate <=> 3-Deoxy-D-manno-octulosonate 8-phosphate. 3-Deoxy-D-manno-octulosonate 8-phosphate + Orthophosphate <=> Phosphoenolpyruvate + D-Arabinose 5-phosphate + H2O (R03254, EC 2.5.1.55). Catalysed by 2-dehydro-3-deoxyphosphooctonate aldolase (KDO 8-P synthase): Adeh_4173.
Step 3: 3-Deoxy-D-manno-octulosonate 8-phosphate <=> 3-Deoxy-D-manno-octulosonate. 3-Deoxy-D-manno-octulosonate 8-phosphate + H2O <=> 3-Deoxy-D-manno-octulosonate + Orthophosphate (R03350, EC 3.1.3.45). Catalysed by 3-deoxy-D-manno-octulosonate 8-phosphate phosphatase (KDO 8-P phosphatase): Adeh_4172.
Step 4: 3-Deoxy-D-manno-octulosonate <=> CMP-3-deoxy-D-manno-octulosonate. CTP + 3-Deoxy-D-manno-octulosonate <=> Diphosphate + CMP-3-deoxy-D-manno-octulosonate (R03351, EC 2.7.7.38). Catalysed by 3-deoxy-manno-octulosonate cytidylyltransferase (CMP-KDO synthetase): Adeh_4175.

Reaction sequence 29:
Step 1: Glycine + Lipoylprotein <=> [Protein]-S8-aminomethyldihydrolipoyllysine + CO2 (R03425, EC 1.4.4.2). Catalysed by glycine cleavage system P protein (glycine dehydrogenase) subunit 1: Adeh_1243; glycine cleavage system P protein (glycine dehydrogenase) subunit 2: Adeh_1242.
Step 2: [Protein]-S8-aminomethyldihydrolipoyllysine + Tetrahydrofolate <=> Dihydrolipoylprotein + 5,10-Methylenetetrahydrofolate + Ammonia (R04125, EC 2.1.2.10). Catalysed by glycine cleavage system T protein (aminomethyltransferase): Adeh_1245.
Step 3: Dihydrolipoylprotein <=> Lipoylprotein. Dihydrolipoylprotein + NAD+ <=> Lipoylprotein + NADH + H+ (R03815, EC 1.8.1.4). Catalysed by dihydrolipoyl dehydrogenase: Adeh_1822.
Step 4: From the substrate of step 2: Glycine + Tetrahydrofolate <=> Ammonia + 5,10-Methylenetetrahydrofolate. Glycine + Tetrahydrofolate + NAD+ <=> 5,10-Methylenetetrahydrofolate + Ammonia + CO2 + NADH + H+ (R01221, EC 1.4.1.27). Catalysed by glycine cleavage system P protein (glycine dehydrogenase) subunit 1: Adeh_1243; glycine cleavage system P protein (glycine dehydrogenase) subunit 2: Adeh_1242; dihydrolipoyl dehydrogenase: Adeh_1822; glycine cleavage system T protein (aminomethyltransferase): Adeh_1245; glycine cleavage system H protein: Adeh_1244, Adeh_2003, Adeh_2005, Adeh_2307, Adeh_4119.

Reaction sequence 30:
Step 1: Nitrate <=> Nitrite. Nitrite + Acceptor + H2O <=> Nitrate + Reduced acceptor (R00798, EC 1.7.99.-). Catalysed by nitrate reductase / nitrite oxidoreductase, alpha subunit: Adeh_2170; nitrate reductase / nitrite oxidoreductase, beta subunit: Adeh_2171; nitrate reductase gamma subunit: Adeh_2173; nitrate reductase (cytochrome): Adeh_0908. Alternatively: Nitrate + Hydroquinone <=> Nitrite + Quinone + H2O (R09497, EC 1.7.5.1). Catalysed by nitrate reductase / nitrite oxidoreductase, alpha subunit: Adeh_2170; nitrate reductase / nitrite oxidoreductase, beta subunit: Adeh_2171; nitrate reductase gamma subunit: Adeh_2173. Alternatively: 2 Ferrocytochrome + Nitrate <=> 2 Ferricytochrome + Nitrite + H2O (R03071, EC 1.9.6.1). Catalysed by nitrate reductase (cytochrome): Adeh_0908.
Step 2: Nitrite <=> Ammonia. Ammonia + 2 H2O + 6 Ferricytochrome c <=> Nitrite + 6 Ferrocytochrome c + 6 H+ (R05712, EC 1.7.2.2). Catalysed by nitrite reductase (cytochrome c-552): Adeh_0910, Adeh_2902; cytochrome c nitrite reductase small subunit: Adeh_0911, Adeh_2903.

Reaction sequence 31:
Step 1: 3-Methyl-2-oxobutanoic acid + Acetyl-CoA <=> alpha-Isopropylmalate. alpha-Isopropylmalate + CoA <=> Acetyl-CoA + 3-Methyl-2-oxobutanoic acid + H2O (R01213, EC 2.3.3.13). Catalysed by 2-isopropylmalate synthase: Adeh_1981, Adeh_2071, Adeh_3037.
Step 2: alpha-Isopropylmalate => (2R,3S)-3-Isopropylmalate. alpha-Isopropylmalate <=> 2-Isopropylmaleate + H2O (R03968, EC 4.2.1.33). Catalysed by 3-isopropylmalate/(R)-2-methylmalate dehydratase large subunit: Adeh_1980; 3-isopropylmalate/(R)-2-methylmalate dehydratase small subunit: Adeh_1979. Then: (2R,3S)-3-Isopropylmalate <=> 2-Isopropylmaleate + H2O (R04001, EC 4.2.1.33). Catalysed by 3-isopropylmalate/(R)-2-methylmalate dehydratase large subunit: Adeh_1980; 3-isopropylmalate/(R)-2-methylmalate dehydratase small subunit: Adeh_1979.
Step 3: (2R,3S)-3-Isopropylmalate <=> 4-Methyl-2-oxopentanoate. (2R,3S)-3-Isopropylmalate + NAD+ <=> (2S)-2-Isopropyl-3-oxosuccinate + NADH + H+ (R04426, EC 1.1.1.85). Catalysed by 3-isopropylmalate dehydrogenase: Adeh_2070. Then: 4-Methyl-2-oxopentanoate + CO2 <=> (2S)-2-Isopropyl-3-oxosuccinate (R01652). Non-enzymatic.

Reaction sequence 32 (genes listed for only part of it):
Step 1: Acetyl-CoA <=> Malonyl-CoA. ATP + Acetyl-CoA + HCO3- <=> ADP + Orthophosphate + Malonyl-CoA (R00742, EC 6.4.1.2). Catalysed by acetyl-CoA carboxylase, biotin carboxylase subunit: Adeh_0257, Adeh_0650; acetyl-CoA carboxylase carboxyl transferase subunit alpha: Adeh_1513; acetyl-CoA carboxylase carboxyl transferase subunit beta: Adeh_1257; acetyl-CoA carboxylase biotin carboxyl carrier protein: Adeh_0649, Adeh_3743.
Step 2: Malonyl-CoA <=> Malonyl-[acyl-carrier protein]. Malonyl-CoA + Acyl-carrier protein <=> CoA + Malonyl-[acyl-carrier protein] (R01626, EC 2.3.1.39). Catalysed by [acyl-carrier-protein] S-malonyltransferase: Adeh_2749.
Step 3: From the substrate of step 1: Acetyl-CoA <=> Acetyl-[acyl-carrier protein]. Reaction R01624. No gene is listed for this step.
Step 4: Acetyl-[acyl-carrier protein] + Malonyl-[acyl-carrier protein] <=> Acetoacetyl-[acp]. Reaction R04355 (Adeh_2746), as in step 1 of reaction sequence 1.
* Alternative to steps 3-4: Acetyl-CoA + Malonyl-[acyl-carrier protein] <=> Acetoacetyl-[acp]. Acetyl-CoA + Malonyl-[acyl-carrier protein] <=> Acetoacetyl-[acp] + CoA + CO2 (R10707, EC 2.3.1.180). Catalysed by 3-oxoacyl-[acyl-carrier-protein] synthase III: Adeh_0005, Adeh_2750.

Reaction sequence 33:
Step 1: Pyruvate + Thiamin diphosphate => 2-(alpha-Hydroxyethyl)thiamine diphosphate. Pyruvate + Thiamin diphosphate <=> 2-(alpha-Hydroxyethyl)thiamine diphosphate + CO2 (R00014, EC 1.2.4.1, 2.2.1.6). Catalysed by pyruvate dehydrogenase E1 component subunit alpha: Adeh_1827, Adeh_2441; pyruvate dehydrogenase E1 component subunit beta: Adeh_1826; pyruvate dehydrogenase E1 component: Adeh_2130; acetolactate synthase I/II/III large subunit: Adeh_1978; acetolactate synthase I/III small subunit: Adeh_1977.
Step 2: 2-(alpha-Hydroxyethyl)thiamine diphosphate + Enzyme N6-(lipoyl)lysine <=> [Dihydrolipoyllysine-residue acetyltransferase] S-acetyldihydrolipoyllysine + Thiamin diphosphate (R03270, EC 1.2.4.1). Catalysed by pyruvate dehydrogenase E1 component subunit alpha: Adeh_1827, Adeh_2441; pyruvate dehydrogenase E1 component subunit beta: Adeh_1826; pyruvate dehydrogenase E1 component: Adeh_2130.
Step 3: [Dihydrolipoyllysine-residue acetyltransferase] S-acetyldihydrolipoyllysine => Acetyl-CoA + Enzyme N6-(dihydrolipoyl)lysine. Acetyl-CoA + Enzyme N6-(dihydrolipoyl)lysine <=> CoA + [Dihydrolipoyllysine-residue acetyltransferase] S-acetyldihydrolipoyllysine (R02569, EC 2.3.1.12). Catalysed by pyruvate dehydrogenase E2 component (dihydrolipoyllysine-residue acetyltransferase): Adeh_1825, Adeh_2131.
* Alternative to steps 1-3: Pyruvate <=> Acetyl-CoA. Pyruvate + CoA + NAD+ <=> Acetyl-CoA + CO2 + NADH + H+ (R00209, EC 1.2.1.104). Catalysed by pyruvate dehydrogenase E1 component subunit alpha: Adeh_1827, Adeh_2441; pyruvate dehydrogenase E1 component subunit beta: Adeh_1826; pyruvate dehydrogenase E1 component: Adeh_2130; dihydrolipoyl dehydrogenase: Adeh_1822; pyruvate dehydrogenase E2 component (dihydrolipoyllysine-residue acetyltransferase): Adeh_1825, Adeh_2131. Alternatively: 2 Reduced ferredoxin + Acetyl-CoA + CO2 + 2 H+ <=> 2 Oxidized ferredoxin + Pyruvate + CoA (R01196, EC 1.2.7.1, 1.2.7.11). Catalysed by 2-oxoglutarate/2-oxoacid ferredoxin oxidoreductase subunit alpha: Adeh_1959, Adeh_1962, Adeh_3013; 2-oxoglutarate/2-oxoacid ferredoxin oxidoreductase subunit beta: Adeh_1958, Adeh_1961, Adeh_3012; pyruvate-ferredoxin/flavodoxin oxidoreductase: Adeh_0218. Alternatively: Pyruvate + CoA + Oxidized flavodoxin <=> Acetyl-CoA + CO2 + Reduced flavodoxin (R10866, EC 1.2.8.1). Catalysed by pyruvate-ferredoxin/flavodoxin oxidoreductase: Adeh_0218.
Step 4: Enzyme N6-(dihydrolipoyl)lysine <=> Enzyme N6-(lipoyl)lysine. Reaction R07618 (Adeh_1822), as in step 6 of reaction sequence 3.

Reaction sequence 34:
Step 1: D-Glucose 1-phosphate <=> dTDP-glucose. dTTP + D-Glucose 1-phosphate <=> Diphosphate + dTDP-glucose (R02328, EC 2.7.7.24). Catalysed by glucose-1-phosphate thymidylyltransferase: Adeh_0875, Adeh_4290.

This pathway is Metabolic pathways - Anaeromyxobacter dehalogenans 2CP-C.
KEGG pathway ade01100
